Transport in Yarrowia lipolytica CLIB122 (part 1 of 3)
Subsystem of iNL895 (Fxe/biomodels), a genome-scale metabolic model of Yarrowia lipolytica CLIB122. It holds 519 reactions and 286 genes.
The model file names no subsystems; reactions are grouped by the subsystem or pathway that their identifiers have in BiGG, VMH, KEGG or MetaCyc, so a group may be only a fragment of its pathway.

1. L-glutamate transport
   H+ [extracellular] + L-glutamate [extracellular] <-> H+ [cytoplasm] + L-glutamate [cytoplasm]
   Genes: YALI0C00451g or YALI0E10219g or YALI0B16522g or YALI0C07678g or YALI0B09537g or YALI0D09295g or YALI0F01254g or YALI0C17237g or YALI0F19866g or YALI0E20713g or YALI0C09889g or YALI0B19338g or YALI0B20064g or YALI0B19492g or YALI0B19800g or YALI0D15422g

2. L-glutamate transport
   hydroxide [mitochondrion] + L-glutamate [cytoplasm] -> hydroxide [cytoplasm] + L-glutamate [mitochondrion]

3. phosphate transport
   hydroxide [mitochondrion] + phosphate [cytoplasm] <-> hydroxide [cytoplasm] + phosphate [mitochondrion]
   Genes: YALI0F14223g or YALI0C05753g

4. L-glutamate transport
   H+ [cytoplasm] + L-glutamate [cytoplasm] <-> H+ [nucleus] + L-glutamate [nucleus]

5. L-glutamate transport
   L-glutamate [cytoplasm] -> L-glutamate [mitochondrion]
   Genes: YALI0D26147g

6. aspartate-glutamate transporter
   L-aspartate [mitochondrion] + L-glutamate [cytoplasm] -> L-aspartate [cytoplasm] + L-glutamate [mitochondrion]
   Genes: YALI0D26147g

7. L-aspartate transport
   H+ [extracellular] + L-aspartate [extracellular] <-> H+ [cytoplasm] + L-aspartate [cytoplasm]
   Genes: YALI0C00451g or YALI0E10219g or YALI0B16522g or YALI0C07678g or YALI0B09537g or YALI0D09295g or YALI0F01254g or YALI0C17237g or YALI0F19866g or YALI0E20713g or YALI0C09889g or YALI0B19338g or YALI0B20064g or YALI0B19492g or YALI0B19800g or YALI0D15422g

8. aspartate-glutamate transporter
   L-aspartate [cytoplasm] + L-glutamate [peroxisome] <-> L-aspartate [peroxisome] + L-glutamate [cytoplasm]

9. aspartate transport
   H+ [cytoplasm] + L-aspartate [cytoplasm] <-> H+ [mitochondrion] + L-aspartate [mitochondrion]
   Genes: YALI0D26147g

10. aspartate oxidase
   FAD [mitochondrion] + L-aspartate [cytoplasm] -> FADH2 [mitochondrion] + H+ [cytoplasm] + iminoaspartic acid [cytoplasm]

11. L-glutamate transport
   H+ [vacuole] + L-glutamate [vacuole] -> H+ [cytoplasm] + L-glutamate [cytoplasm]
   Genes: YALI0D11836g

12. L-erythro-4-hydroxyglutamate transport
   erythro-4-hydroxy-L-glutamic acid [cytoplasm] <-> erythro-4-hydroxy-L-glutamic acid [mitochondrion]

13. L-cystine transport
   H+ [vacuole] + L-cystine [vacuole] -> H+ [cytoplasm] + L-cystine [cytoplasm]
   Genes: YALI0C15345g

14. L-erythro-4-hydroxyglutamate transport
   erythro-4-hydroxy-L-glutamic acid [cytoplasm] <-> erythro-4-hydroxy-L-glutamic acid [peroxisome]

15. phosphatidylinositol synthase
   CDP-diacylglycerol [cell envelope] + myo-inositol [cell envelope] <-> 1-phosphatidyl-1D-myo-inositol [cell envelope] + CMP [cytoplasm] + 2 H+ [cell envelope]
   Genes: YALI0F20328g

16. phosphatidylinositol 4-kinase
   1-phosphatidyl-1D-myo-inositol [cell envelope] + ATP [cytoplasm] -> 1-phosphatidyl-1D-myo-inositol 4-phosphate [cell envelope] + ADP [cytoplasm]
   Genes: YALI0A02453g or YALI0E28153g

17. phosphatidylinositol 4,5-bisphosphate 5-phosphatase
   1-phosphatidyl-1D-myo-inositol 4,5-bisphosphate [cell envelope] + H2O [cytoplasm] <-> 1-phosphatidyl-1D-myo-inositol 4-phosphate [cell envelope] + 2 H+ [cell envelope] + phosphate [cytoplasm]
   Genes: YALI0D06413g

18. phosphatidylinositol-4-phosphate 5-kinase
   1-phosphatidyl-1D-myo-inositol 4-phosphate [cell envelope] + ATP [cytoplasm] -> 1-phosphatidyl-1D-myo-inositol 4,5-bisphosphate [cell envelope] + ADP [cytoplasm]
   Genes: YALI0F23573g

19. type II phosphatidylinositol 4-kinase
   ATP [cytoplasm] + phosphatidylinositol [cell envelope] <-> 1-phosphatidyl-1D-myo-inositol 4-phosphate [cell envelope] + ADP [cytoplasm]
   Genes: YALI0A02453g

20. polyphosphatidylinositol phosphatase
   1-phosphatidyl-1D-myo-inositol 4-phosphate [cell envelope] + H2O [cytoplasm] <-> 1-phosphatidyl-1D-myo-inositol [cell envelope] + 2 H+ [cell envelope] + phosphate [cytoplasm]
   Genes: YALI0D06413g

21. polyphosphatidylinositol phosphatase
   1-phosphatidyl-1D-myo-inositol 3-phosphate [cell envelope] + H2O [cytoplasm] <-> 1-phosphatidyl-1D-myo-inositol [cell envelope] + 2 H+ [cell envelope] + phosphate [cytoplasm]
   Genes: YALI0D06413g

22. GPI-anchor assembly, step 10, GPI-modification of newly synthesised protein
   6-[6-(2-aminoethylphosphoryl)-alpha-mannosyl-(1->6)-2-(2-aminoethylphosphoryl)-alpha-mannosyl-(1->6)-alpha-2-(2-aminoethylphosphoryl)mannosyl-(1->4)-alpha-glucosaminyl]-O-acyl-1-phosphatidyl-1D-myo-inositol [endoplasmic reticulum] + protein with GPI signal [endoplasmic reticulum membrane] <-> glycan G13045 [endoplasmic reticulum]
   Genes: YALI0F07733g and YALI0D12749g and YALI0B20746g and YALI0A08536g and YALI0E17017g

23. ceramide-3 (Phytosphingosine:n-C26:0OH) transport
   ceramide-3 (C26) [endoplasmic reticulum] <-> ceramide-3 (C26) [Golgi]

24. biotin uptake
   biotin [extracellular] + H+ [extracellular] -> biotin [cytoplasm] + H+ [cytoplasm]
   Genes: YALI0F13607g or YALI0C17281g or YALI0C17303g or YALI0E35200g

25. CDP transport
   CDP [cytoplasm] <-> CDP [nucleus]

26. ceramide-2' (sphinganine:n-C24:0OH) transport
   ceramide-2' (C24) [endoplasmic reticulum] <-> ceramide-2' (C24) [Golgi]

27. ceramide-2' (sphinganine:n-C26:0OH) transport
   ceramide-2' (C26) [endoplasmic reticulum] <-> ceramide-2' (C26) [Golgi]

28. ceramide-3 (Phytosphingosine:n-C24:0OH) transport
   ceramide-3 (C24) [endoplasmic reticulum] <-> ceramide-3 (C24) [Golgi]

29. L-arganine transport
   H+ [extracellular] + L-arginine [extracellular] <-> H+ [cytoplasm] + L-arginine [cytoplasm]
   Genes: YALI0B16522g or YALI0C00451g or YALI0E10219g or YALI0C07678g or YALI0B09537g or YALI0D09295g or YALI0F01254g or YALI0C17237g or YALI0F19866g or YALI0E20713g or YALI0C09889g or YALI0B19338g or YALI0B20064g or YALI0B19492g or YALI0B19800g or YALI0D15422g

30. L-arganine transport
   H+ [vacuole] + L-arginine [cytoplasm] -> H+ [cytoplasm] + L-arginine [vacuole]
   Genes: YALI0E18095g

31. arginine transport
   H+ [cytoplasm] + L-arginine [cytoplasm] <-> H+ [mitochondrion] + L-arginine [mitochondrion]

32. L-asparagine transport
   H+ [extracellular] + L-asparagine [extracellular] <-> H+ [cytoplasm] + L-asparagine [cytoplasm]
   Genes: YALI0C00451g or YALI0E10219g or YALI0B16522g or YALI0C07678g or YALI0B09537g or YALI0D09295g or YALI0F01254g or YALI0C17237g or YALI0F19866g or YALI0E20713g or YALI0C09889g or YALI0B19338g or YALI0B20064g or YALI0B19492g or YALI0B19800g or YALI0D15422g

33. L-asparagine transport
   H+ [vacuole] + L-asparagine [cytoplasm] -> H+ [cytoplasm] + L-asparagine [vacuole]
   Genes: YALI0F30063g

34. L-aspartate transport
   H+ [vacuole] + L-asparagine [vacuole] -> H+ [cytoplasm] + L-asparagine [cytoplasm]
   Genes: YALI0E10637g

35. asparagine transport
   H+ [cytoplasm] + L-asparagine [cytoplasm] <-> H+ [mitochondrion] + L-asparagine [mitochondrion]

36. L-aspartate transport
   H+ [vacuole] + L-aspartate [vacuole] -> H+ [cytoplasm] + L-aspartate [cytoplasm]
   Genes: YALI0D11836g

37. L-carnitine transport
   (R)-carnitine [extracellular] <-> (R)-carnitine [cytoplasm]
   Genes: YALI0C07678g

38. carnitine transport
   (R)-carnitine [cytoplasm] -> (R)-carnitine [peroxisome]

39. carnitine-acetylcarnitine carrier
   (R)-carnitine [cytoplasm] + O-acetylcarnitine [peroxisome] -> (R)-carnitine [peroxisome] + O-acetylcarnitine [cytoplasm]

40. carnithine-acetylcarnithine carrier
   (R)-carnitine [mitochondrion] + O-acetylcarnitine [cytoplasm] -> (R)-carnitine [cytoplasm] + O-acetylcarnitine [mitochondrion]
   Genes: YALI0C02431g

41. O-acetylcarnintine transport into mitochondria
   O-acetylcarnitine [cytoplasm] -> O-acetylcarnitine [mitochondrion]

42. L-carnitine transport
   (R)-carnitine [mitochondrion] -> (R)-carnitine [cytoplasm]

43. L-cystine transport
   H+ [extracellular] + L-cysteine [extracellular] <-> H+ [cytoplasm] + L-cysteine [cytoplasm]
   Genes: YALI0B16522g or YALI0C00451g or YALI0E10219g or YALI0C07678g or YALI0B09537g or YALI0D09295g or YALI0F01254g or YALI0C17237g or YALI0F19866g or YALI0E20713g or YALI0C09889g or YALI0B19338g or YALI0B20064g or YALI0B19492g or YALI0B19800g or YALI0D15422g

44. fecosterol transport
   fecosterol [extracellular] <-> fecosterol [cytoplasm]
   Genes: YALI0E14729g or YALI0F17996g or YALI0D25828g or YALI0B02544g or YALI0C20265g or YALI0B12980g

45. fecosterol transport
   fecosterol [cell envelope] <-> fecosterol [cytoplasm]
   Genes: YALI0E14729g or YALI0F17996g or YALI0D25828g or YALI0B02544g or YALI0C20265g or YALI0B12980g

46. fecosterol transport
   fecosterol [cytoplasm] <-> fecosterol [endoplasmic reticulum]

47. fatty-acyl-ACP transport
   cis-vaccenoyl-[acyl-carrier protein] [mitochondrion] -> cis-vaccenoyl-[acyl-carrier protein] [cytoplasm]

48. fatty-acyl-ACP transport
   octadec-9-ynoyl-[acyl-carrier protein] [mitochondrion] -> octadec-9-ynoyl-[acyl-carrier protein] [cytoplasm]

49. formate transport
   formate [extracellular] <-> formate [cytoplasm]

50. formate  dehydrogenase, cytosolic/mitochondrial
   formate [cytoplasm] + H+ [cytoplasm] + ubiquinone-6 [mitochondrion] -> carbon dioxide [cytoplasm] + ubiquinol-6 [mitochondrion]

51. formate transport
   fumarate [extracellular] + H+ [extracellular] <-> fumarate [cytoplasm] + H+ [cytoplasm]

52. formate transport
   formate [mitochondrion] -> formate [cytoplasm]

53. GDP transport
   GDP [Golgi] + H+ [cytoplasm] <-> GDP [cytoplasm] + H+ [Golgi]

54. GDP transport
   GDP [cytoplasm] <-> GDP [nucleus]

55. acetylcarnitine transport
   O-acetylcarnitine [peroxisome] -> O-acetylcarnitine [cytoplasm]

56. PI4,5P2:YIL105C binding to TORC2 at plasma membrane
   1D-myo-inositol 4,5-bisphosphate:SLM1 [cytoplasm] + AVO1:AVO2:BIT61:LST8:TOR2:TSC11 [cell envelope] <-> 1D-myo-inositol 4,5-bisphosphate:AVO1:AVO2:BIT61:LST8:SLM1:TOR2:TSC11 [cell envelope]

57. spermine transport
   H+ [cytoplasm] + spermine [extracellular] <-> H+ [extracellular] + spermine [cytoplasm]
   Genes: YALI0A07447g or YALI0F03751g or YALI0C04477g or YALI0F07062g or YALI0E10483g or YALI0B17776g or YALI0D20834g or YALI0D17974g or YALI0F13981g or YALI0F29711g or YALI0A11605g or YALI0E27159g or YALI0C07722g or YALI0D24651g or YALI0A00528g or YALI0C10670g or YALI0F03795g or YALI0B08448g or YALI0D22000g or YALI0C00847g or YALI0B21142g or YALI0A17534g or YALI0D20064g or YALI0C17105g or YALI0E21241g or YALI0A18920g or YALI0A15576g or YALI0F13739g or YALI0F25597g or YALI0F08063g or YALI0F02959g or YALI0C04499g

58. spermine transport
   H+ [vacuole] + spermine [cytoplasm] <-> H+ [cytoplasm] + spermine [vacuole]
   Genes: YALI0A07447g or YALI0F03751g or YALI0C04477g or YALI0F07062g or YALI0E10483g or YALI0B17776g or YALI0D20834g or YALI0D17974g or YALI0F13981g or YALI0F29711g or YALI0A11605g or YALI0E27159g or YALI0C07722g or YALI0D24651g or YALI0A00528g or YALI0C10670g or YALI0F03795g or YALI0B08448g or YALI0D22000g or YALI0C00847g or YALI0B21142g or YALI0A17534g or YALI0D20064g or YALI0C17105g or YALI0E21241g or YALI0A18920g or YALI0A15576g or YALI0F13739g or YALI0F25597g or YALI0F08063g or YALI0F02959g or YALI0C04499g

59. ATP transport
   ATP [cytoplasm] <-> ATP [endoplasmic reticulum]

60. ATP diffusion
   ATP [cytoplasm] <-> ATP [nucleus]

61. AMP/ATP transporter
   AMP [peroxisome] + ATP [cytoplasm] + H+ [peroxisome] -> AMP [cytoplasm] + ATP [peroxisome] + H+ [cytoplasm]
   Genes: YALI0E03058g

62. bicarbonate transport
   bicarbonate [cytoplasm] <-> bicarbonate [nucleus]

63. ATP transport
   ATP [cytoplasm] <-> ATP [peroxisome]

64. L-arabinoase transport
   L-arabinose [extracellular] <-> L-arabinose [cytoplasm]

65. L-arabinitol transport
   L-arabinitol [extracellular] <-> L-arabinitol [cytoplasm]

66. L-alanine transport
   H+ [extracellular] + L-alanine [extracellular] <-> H+ [cytoplasm] + L-alanine [cytoplasm]
   Genes: YALI0C00451g or YALI0E10219g or YALI0B16522g or YALI0C07678g or YALI0B09537g or YALI0D09295g or YALI0F01254g or YALI0C17237g or YALI0F19866g or YALI0E20713g or YALI0C09889g or YALI0B19338g or YALI0B20064g or YALI0B19492g or YALI0B19800g or YALI0D15422g

67. L-alanine transport
   L-alanine [mitochondrion] -> L-alanine [cytoplasm]

68. L homocysteine transport
   H+ [cytoplasm] + L-homocysteine [cytoplasm] <-> H+ [peroxisome] + L-homocysteine [peroxisome]

69. isopentenyl diphosphate transport
   isopentenyl diphosphate [cytoplasm] <-> isopentenyl diphosphate [mitochondrion]

70. isobutyl alcohol transport
   isobutanol [cytoplasm] <-> isobutanol [mitochondrion]

71. isobutyl alcohol transport
   isobutanol [cytoplasm] <-> isobutanol [extracellular]

72. isobutyl acetate transport
   isobutyl acetate [cytoplasm] -> isobutyl acetate [extracellular]

73. isoamyl alcohol transport
   isoamylol [cytoplasm] <-> isoamylol [mitochondrion]

74. GDP-mannose antiport
   GDP-alpha-D-mannose [cytoplasm] + GMP [Golgi] -> GDP-alpha-D-mannose [Golgi] + GMP [cytoplasm]
   Genes: YALI0F21791g

75. GDP-alpha-D-mannose transport
   GDP-alpha-D-mannose [cytoplasm] <-> GDP-alpha-D-mannose [Golgi]

76. NAD transport
   GMP [cytoplasm] + NAD [cytoplasm] <-> GMP [mitochondrion] + NAD [mitochondrion]
   Genes: YALI0E16478g

77. glucose 6-phosphate transport
   D-glucose 6-phosphate [cytoplasm] <-> D-glucose 6-phosphate [endoplasmic reticulum]

78. glutathione transport
   glutathione [extracellular] -> glutathione [cytoplasm]
   Genes: YALI0C22616g

79. reduced glutathione via ABC system
   ATP [vacuole] + glutathione [cytoplasm] + H2O [vacuole] -> ADP [vacuole] + glutathione [vacuole] + H+ [vacuole] + phosphate [vacuole]
   Genes: YALI0E25069g

80. glutathione transport
   glutathione [cytoplasm] <-> glutathione [vacuole]
   Genes: YALI0F12089g or YALI0E25069g or YALI0E25201g or YALI0D24189g or YALI0A19580g or YALI0A17171g or YALI0C18051g or YALI0E08969g or YALI0F31845g or YALI0E14234g

81. glycero-3-phospho-1-inositol transport
   1-(sn-glycero-3-phospho)-1D-myo-inositol [extracellular] <-> 1-(sn-glycero-3-phospho)-1D-myo-inositol [cytoplasm]
   Genes: YALI0D08382g

82. glycero-3-phosphocholine transport
   sn-glycero-3-phosphocholine [extracellular] <-> sn-glycero-3-phosphocholine [cytoplasm]
   Genes: YALI0D08382g

83. sn-glycero-3-phosphocholine transport
   sn-glycero-3-phosphocholine [cytoplasm] <-> sn-glycero-3-phosphocholine [mitochondrion]

84. V-ATPase, Golgi
   ATP [Golgi] + 2 H+ [Golgi] + H2O [Golgi] -> ADP [Golgi] + 3 H+ [cytoplasm] + phosphate [Golgi]
   Genes: YALI0A11143g and YALI0E11355g and YALI0D00583g and YALI0E08617g and YALI0A09900g and YALI0F15631g and YALI0E16192g and YALI0F24475g and YALI0F16181g and YALI0E31471g and YALI0E27346g and (YALI0E09933g or YALI0F31119g) and YALI0F09405g

85. dolichyl-phosphate D-mannosyltransferase
   dolichyl phosphate [cytoplasm] + GDP-alpha-D-mannose [cytoplasm] -> dolichyl D-mannosyl phosphate [endoplasmic reticulum] + GDP [cytoplasm]
   Genes: YALI0D06281g

86. glucose transport
   D-glucose [extracellular] <-> D-glucose [cytoplasm]
   Genes: YALI0D01111g or YALI0D18876g or YALI0D00132g or YALI0B01342g or YALI0E23287g or YALI0B00396g or YALI0A01958g or YALI0A08998g or YALI0F23903g or YALI0C16522g or YALI0C06424g or YALI0D00363g or YALI0F06776g or YALI0F19184g or YALI0E20427g or YALI0A14212g or YALI0F25553g or YALI0C04730g or YALI0F18084g or YALI0B06391g or YALI0B21230g or YALI0C08943g or YALI0B17138g

87. glucose transport
   D-glucose [cytoplasm] <-> D-glucose [vacuole]

88. dihydoorotic acid (ubiquinone-6)
   (S)-dihydroorotate [cytoplasm] + ubiquinone-6 [mitochondrion] -> orotate [cytoplasm] + ubiquinol-6 [mitochondrion]
   Genes: YALI0D18920g

89. H2O transport
   H2O [extracellular] <-> H2O [cytoplasm]
   Genes: YALI0F01210g

90. H2O transport
   H2O [cytoplasm] <-> H2O [Golgi]

91. 3-(4-hydroxyphenyl)pyruvate transport
   3-(4-hydroxyphenyl)pyruvate [cytoplasm] + H+ [cytoplasm] <-> 3-(4-hydroxyphenyl)pyruvate [peroxisome] + H+ [peroxisome]

92. 3-carboxy-4-methyl-2-oxopentanoate transport
   (2S)-2-isopropyl-3-oxosuccinate(2-) [cytoplasm] <-> (2S)-2-isopropyl-3-oxosuccinate(2-) [mitochondrion]

93. 2-phenylethanol transport
   2-phenylethanol [mitochondrion] <-> 2-phenylethanol [cytoplasm]

94. 2-phenylethanol transport
   2-phenylethanol [extracellular] <-> 2-phenylethanol [cytoplasm]

95. 3-(4-hydroxyphenyl)pyruvate transport
   3-(4-hydroxyphenyl)pyruvate [cytoplasm] + H+ [cytoplasm] <-> 3-(4-hydroxyphenyl)pyruvate [mitochondrion] + H+ [mitochondrion]

96. 3-methyl-oxopentanoate trasport
   (S)-3-methyl-2-oxopentanoate [extracellular] <-> (S)-3-methyl-2-oxopentanoate [cytoplasm]

97. 3-methyl-2-oxopentanoate transport
   (S)-3-methyl-2-oxopentanoate [cytoplasm] <-> (S)-3-methyl-2-oxopentanoate [mitochondrion]

98. 3-hexaprenyl-4,5-dihydroxybenzoate transport
   3-hexaprenyl-4,5-dihydroxybenzoic acid [cytoplasm] <-> 3-hexaprenyl-4,5-dihydroxybenzoic acid [mitochondrion]

99. 3-methyl-2-oxopentanoate transport
   3-methyl-2-oxobutanoate [cytoplasm] <-> 3-methyl-2-oxobutanoate [mitochondrion]

100. 3-methylbutanal transport
   3-methylbutanal [cytoplasm] <-> 3-methylbutanal [extracellular]

101. 3-methylbutanal transport
   3-methylbutanal [cytoplasm] <-> 3-methylbutanal [mitochondrion]

102. isoamyl acetate transport
   isoamyl acetate [cytoplasm] -> isoamyl acetate [extracellular]

103. isoamyl alcohol transport
   isoamylol [cytoplasm] <-> isoamylol [extracellular]

104. inosine transport
   H+ [extracellular] + inosine [extracellular] -> H+ [cytoplasm] + inosine [cytoplasm]

105. inositol hexakisphosphate transport
   myo-inositol hexakisphosphate [cytoplasm] <-> myo-inositol hexakisphosphate [nucleus]

106. indole-3-acetaldehyde transport
   indol-3-ylacetaldehyde [cytoplasm] <-> indol-3-ylacetaldehyde [extracellular]

107. indole-3-acetate transport
   indole-3-acetate [cytoplasm] <-> indole-3-acetate [mitochondrion]

108. iron (II) transport
   iron(2+) [cytoplasm] -> iron(2+) [mitochondrion]

109. inositol phosphomannosylinositol phosphoceramide transport
   inositol phosphomannosylinositol phosphoceramide [cytoplasm] <-> inositol phosphomannosylinositol phosphoceramide [Golgi]

110. inositol transport
   H+ [extracellular] + myo-inositol [extracellular] -> H+ [cytoplasm] + myo-inositol [cytoplasm]
   Genes: YALI0F23903g

111. myo-inositol transport
   myo-inositol [cytoplasm] <-> myo-inositol [mitochondrion]

112. ethanol transport
   ethanol [extracellular] <-> ethanol [cytoplasm]

113. ethanol transport
   ethanol [cytoplasm] <-> ethanol [mitochondrion]

114. ergosterol transport
   ergosterol [endoplasmic reticulum] <-> ergosterol [cytoplasm]

115. ergosterol transport
   ergosterol [cytoplasm] <-> ergosterol [cell envelope]

116. ergosterol transport
   ergosterol [cell envelope] <-> ergosterol [cytoplasm]
   Genes: YALI0E14729g or YALI0F17996g or YALI0D25828g or YALI0B02544g or YALI0C20265g or YALI0B12980g

117. ergosterol transport
   ergosterol [cytoplasm] <-> ergosterol [lipid particle]

118. ergosterol transport
   ergosterol [extracellular] <-> ergosterol [cytoplasm]
   Genes: YALI0E14729g or YALI0F17996g or YALI0D25828g or YALI0B02544g or YALI0C20265g or YALI0B12980g

119. steryl ester hydrolase
   ergosterol [cell envelope] + fatty acid [cell envelope] <-> ergosterol ester [cell envelope] + H2O [cytoplasm]
   Genes: YALI0E00528g

120. ergosterol ester transport
   ergosterol ester [cytoplasm] <-> ergosterol ester [cell envelope]

121. ergosterol ester transport
   ergosterol ester [cytoplasm] <-> ergosterol ester [lipid particle]

122. ethanolamine transport
   ethanolamine [extracellular] <-> ethanolamine [cytoplasm]

123. NADH:ubiquinone oxidoreductase
   2.5 H+ [mitochondrion] + NADH [mitochondrion] + ubiquinone-6 [mitochondrion] -> 1.5 H+ [cytoplasm] + NAD [mitochondrion] + ubiquinol-6 [mitochondrion]
   Genes: YALI0F25135g

124. NADH dehydrogenase, cytosolic/mitochondrial
   H+ [cytoplasm] + NADH [cytoplasm] + ubiquinone-6 [mitochondrion] -> NAD [cytoplasm] + ubiquinol-6 [mitochondrion]
   Genes: YALI0F25135g

125. water exchange
   H2O [boundary] <-> H2O [extracellular]

126. 2-methylbutyl transport
   2-methylbutyl acetate [cytoplasm] -> 2-methylbutyl acetate [extracellular]

127. 2-methylbutanal transport
   2-methylbutanal [cytoplasm] <-> 2-methylbutanal [mitochondrion]

128. 2-methylpropanal transport
   isobutyraldehyde [cytoplasm] <-> isobutyraldehyde [mitochondrion]

129. 2-methylpropanal transport
   isobutyraldehyde [cytoplasm] <-> isobutyraldehyde [extracellular]

130. 2-oxobutanoate transporter
   2-oxobutanoate [cytoplasm] <-> 2-oxobutanoate [mitochondrion]

131. indole-3-acetaldehyde transport
   indol-3-ylacetaldehyde [cytoplasm] <-> indol-3-ylacetaldehyde [mitochondrion]

132. hypoxanthine transport
   H+ [extracellular] + hypoxanthine [extracellular] <-> H+ [cytoplasm] + hypoxanthine [cytoplasm]

133. H2O transport
   H2O [cytoplasm] <-> H2O [lipid particle]

134. H2O transport
   H2O [cytoplasm] <-> H2O [vacuole]

135. hexadecanoate (n-C16:0) transport
   palmitate [extracellular] -> palmitate [cytoplasm]

136. fatty acid transport
   palmitate [cytoplasm] -> palmitate [peroxisome]

137. hexacosanoyl-CoA transport
   hexacosanoyl-CoA [cytoplasm] <-> hexacosanoyl-CoA [endoplasmic reticulum]

138. histidine transport
   H+ [mitochondrion] + L-histidine [mitochondrion] <-> H+ [cytoplasm] + L-histidine [cytoplasm]

139. L-histidine transport
   H+ [extracellular] + L-histidine [extracellular] <-> H+ [cytoplasm] + L-histidine [cytoplasm]
   Genes: YALI0B16522g or YALI0C00451g or YALI0E10219g or YALI0C07678g or YALI0B09537g or YALI0D09295g or YALI0F01254g or YALI0C17237g or YALI0F19866g or YALI0E20713g or YALI0C09889g or YALI0B19338g or YALI0B20064g or YALI0B19492g or YALI0B19800g or YALI0D15422g

140. L-histidine transport
   H+ [vacuole] + L-histidine [cytoplasm] -> H+ [cytoplasm] + L-histidine [vacuole]
   Genes: YALI0F28017g or YALI0D22913g or YALI0E18095g

141. hexadecenoate (n-C16:1) transport
   palmitoleate [extracellular] -> palmitoleate [cytoplasm]

142. fatty acid transport
   palmitoleate [cytoplasm] -> palmitoleate [peroxisome]

143. hydroxymethylglutaryl-CoA transport
   3-hydroxy-3-methylglutaryl-CoA [cytoplasm] <-> 3-hydroxy-3-methylglutaryl-CoA [mitochondrion]

144. hydrogen peroxide transport
   hydrogen peroxide [cytoplasm] <-> hydrogen peroxide [nucleus]

145. fatty acid transport
   decanoate [cytoplasm] -> decanoate [peroxisome]

146. fatty acid transport
   tetracosanoyl-CoA [cytoplasm] <-> tetracosanoyl-CoA [peroxisome]

147. fatty acid transport
   laurate [cytoplasm] -> laurate [peroxisome]

148. fadH2 transport
   FADH2 [cytoplasm] <-> FADH2 [mitochondrion]
   Genes: YALI0A16863g

149. fad/FMN antiport
   FAD [cytoplasm] + FMN [mitochondrion] -> FAD [mitochondrion] + FMN [cytoplasm]
   Genes: YALI0A16863g

150. fatty acid transport
   hexacosanoyl-CoA [cytoplasm] <-> hexacosanoyl-CoA [peroxisome]

151. farnesyl diphosphate transport
   2-trans,6-trans-farnesyl diphosphate [cytoplasm] <-> 2-trans,6-trans-farnesyl diphosphate [mitochondrion]

152. fatty acid transport
   myristoleate [cytoplasm] -> myristoleate [peroxisome]

153. folic acid transport
   folic acid [extracellular] <-> folic acid [cytoplasm]

154. acetate transport
   acetate [extracellular] <-> acetate [cytoplasm]
   Genes: YALI0C23617g

155. acetate transport
   acetate [cytoplasm] <-> acetate [mitochondrion]

156. acetate transport
   acetate [cytoplasm] <-> acetate [nucleus]

157. acetate transport
   acetate [extracellular] + H+ [extracellular] <-> acetate [cytoplasm] + H+ [cytoplasm]
   Genes: YALI0E04312g

158. acetaldehyde transport
   acetaldehyde [mitochondrion] <-> acetaldehyde [cytoplasm]

159. acetaldehyde transport
   acetaldehyde [extracellular] <-> acetaldehyde [cytoplasm]

160. 5-aminolevulinate transport
   5-aminolevulinate [extracellular] + H+ [extracellular] -> 5-aminolevulinate [cytoplasm] + H+ [cytoplasm]
   Genes: YALI0F01078g or YALI0A07579g or YALI0E07205g or YALI0D17688g or YALI0A03135g or YALI0A19558g or YALI0D00495g

161. 5-aminolevulinate transport
   5-aminolevulinate [cytoplasm] <-> 5-aminolevulinate [mitochondrion]

162. 6-phospho-D-glucono-1,5-lactone transport
   6-O-phosphono-D-glucono-1,5-lactone [cytoplasm] <-> 6-O-phosphono-D-glucono-1,5-lactone [endoplasmic reticulum]

163. 7,8-diaminononanoate transport
   7,8-diaminononanoate [extracellular] + H+ [extracellular] <-> 7,8-diaminononanoate [cytoplasm] + H+ [cytoplasm]

164. 8-Amino-7-oxononanoate transport
   8-amino-7-oxononanoate [extracellular] + H+ [extracellular] <-> 8-amino-7-oxononanoate [cytoplasm] + H+ [cytoplasm]
   Genes: YALI0F01078g or YALI0A19558g or YALI0E07205g or YALI0D17688g or YALI0A03135g or YALI0D00495g or YALI0E18139g or YALI0A07579g

165. pyruvate transport
   H+ [extracellular] + pyruvate [extracellular] -> H+ [cytoplasm] + pyruvate [cytoplasm]
   Genes: YALI0C21406g or YALI0B19470g or YALI0C15488g or YALI0D24607g or YALI0E32901g or YALI0D20108g

166. pyruvate transport
   H+ [cytoplasm] + pyruvate [cytoplasm] <-> H+ [mitochondrion] + pyruvate [mitochondrion]

167. D-lactate/pyruvate antiport
   (R)-lactate [cytoplasm] + pyruvate [mitochondrion] <-> (R)-lactate [mitochondrion] + pyruvate [cytoplasm]

168. D-lactate transport
   (R)-lactate [cytoplasm] + H+ [cytoplasm] <-> (R)-lactate [mitochondrion] + H+ [mitochondrion]

169. pyruvate transport
   H+ [cytoplasm] + pyruvate [cytoplasm] <-> H+ [peroxisome] + pyruvate [peroxisome]

170. quinolinate transport
   quinolinate(2-) [cytoplasm] <-> quinolinate(2-) [mitochondrion]

171. reduced thioredoxin transport
   TRX1 [cytoplasm] <-> TRX1 [peroxisome]
   Genes: YALI0F01496g or YALI0E23540g

172. pyridoxine symport
   H+ [extracellular] + pyridoxine [extracellular] <-> H+ [cytoplasm] + pyridoxine [cytoplasm]
   Genes: YALI0D07392g

173. riboflavin transport
   H+ [extracellular] + riboflavin [extracellular] -> H+ [cytoplasm] + riboflavin [cytoplasm]

174. riboflavin transport
   riboflavin [cytoplasm] <-> riboflavin [mitochondrion]

175. ribose transporter
   D-ribose [extracellular] + H+ [extracellular] -> D-ribose [cytoplasm] + H+ [cytoplasm]

176. taurcholate via ABC system
   ATP [vacuole] + taurocholic acid [cytoplasm] + H2O [vacuole] -> ADP [vacuole] + H+ [vacuole] + phosphate [vacuole] + taurocholic acid [vacuole]
   Genes: YALI0E14234g

177. fatty acid transport
   lignoceric acid [cytoplasm] -> lignoceric acid [peroxisome]
   Genes: YALI0E16016g

178. fatty acid transport
   cerotate [cytoplasm] -> cerotate [peroxisome]
   Genes: YALI0E16016g